Genome-scale model of Yarrowia lipolytica W29 (yhong075-sketch/iyali26_gem): Oxidative phosphorylation
Organism: Yarrowia lipolytica
10 reactions and 67 genes.

1. inorganic diphosphatase (R419), EC 3.6.1.1
   H2O + diphosphate -> 2 phosphate  (cytoplasm)
   Genes: YALI1_C16485g or COBRAProtein444

2. inorganic diphosphatase (R420), EC 3.6.1.1
   H2O + diphosphate -> 2 phosphate  (mitochondria)
   Genes: YALI1_C16485g or COBRAProtein444

3. NADH:ubiquinone oxidoreductase (R573), EC 1.6.5.9
   NADH + ubiquinone-9 -> NAD + ubiquinol-9  (mitochondria)
   Genes: NDH2 Closed in the default model.

4. FAD:ubiquinone oxidoreductase (R1977), EC 1.3.8.6
   ubiquinone-9 + FADH2 -> ubiquinol-9 + FAD  (mitochondria)
   Genes: COBRAProtein984

5. ATP synthase (R171), EC 3.6.3.14, 7.1.2.2
   4 H+_p+1 [cytoplasm] + phosphate [mitochondria] + ADP [mitochondria] -> H2O [mitochondria] + 4 H+_p+1 [mitochondria] + ATP [mitochondria]
   Genes: (COBRAProtein192 and COBRAProtein193 and COBRAProtein194 and COBRAProtein205 and COBRAProtein204 and COBRAProtein202 and COBRAProtein200 and COBRAProtein199 and COBRAProtein196 and COBRAProtein206 and COBRAProtein195 and COBRAProtein201 and COBRAProtein207 and COBRAProtein203) or COBRAProtein198 or COBRAProtein197

6. ferrocytochrome-c:hydrogen-peroxide oxidoreductase (R303), EC 1.11.1.5
   2 ferrocytochrome c + hydrogen peroxide + 2 H+_p+1 -> 2 ferricytochrome c + 2 H2O  (mitochondria)
   Genes: COBRAProtein2 and COBRAProtein312

7. ubiquinol-9:cytochrome-c reductase (complex III) (R305), EC 7.1.1.8
   2 ferricytochrome c [mitochondria] + 2 H+_p+1 [mitochondria] + ubiquinol-9 [mitochondria] -> 2 ferrocytochrome c [mitochondria] + 4 H+_p+1 [cytoplasm] + ubiquinone-9 [mitochondria]
   Genes: COBRAProtein324 and YALI1_A14736g and COBRAProtein330 and YALI1_A03322g and YALI1_F32010g and YALI1_B02487g and YALI1_C17100g and YALI1_F02758g and YALI1_A17570g and COBRAProtein332 and COBRAProtein2

8. NADH dehydrogenase, cytosolic/mitochondrial (R570), EC 1.6.5.9
   H+_p+1 [cytoplasm] + NADH [cytoplasm] + ubiquinone-9 [mitochondria] -> NAD [cytoplasm] + ubiquinol-9 [mitochondria]
   Genes: NDH2

9. ferrocytochrome-c:oxygen oxidoreductase (R304), EC 1.7.2.1, 1.9.3.1
   8 H+_p+1 [mitochondria] + 4 ferrocytochrome c [mitochondria] + oxygen [mitochondria] -> 4 H+_p+1 [cytoplasm] + 2 H2O [mitochondria] + 4 ferricytochrome c [mitochondria]
   Genes: COBRAProtein1048 and COBRAProtein314 and COBRAProtein313 and YALI1_E23635g and YALI1_F05089g and COBRAProtein316 and COBRAProtein317 and COBRAProtein323 and YALI1_E19902g

10. NADH:ubiquinone oxidoreductase (R2062), EC 1.6.5.9, 1.6.99.3, 7.1.1.2
   NADH [mitochondria] + ubiquinone-9 [mitochondria] + 4 H+_p+1 [mitochondria] -> NAD [mitochondria] + ubiquinol-9 [mitochondria] + 4 H+_p+1 [cytoplasm]
   Genes: COBRAProtein508 and COBRAProtein509 and YALI1_B19507g and YALI1_B26679g and YALI1_C04281g and COBRAProtein513 and YALI1_D06302g and YALI1_D07089g and YALI1_D09203g and YALI1_D18037g and YALI1_D24109g and COBRAProtein518 and COBRAProtein520 and COBRAProtein521 and YALI1_F01456g and COBRAProtein523 and YALI1_F09003g and YALI1_F22993g and COBRAProtein526 and COBRAProtein528 and COBRAProtein529 and COBRAProtein530 and COBRAProtein531 and COBRAProtein532 and COBRAProtein533 and COBRAProtein534